Glycerophospholipid metabolism in Variovorax paradoxus 110B (part 1 of 2)
Subsystem of EMBL GEMs Variovorax paradoxus 110B, a genome-scale metabolic model of Variovorax paradoxus 110B. It holds 187 reactions and 28 genes.
The model file names no subsystems; reactions are grouped by the subsystem or pathway that their identifiers have in BiGG, VMH, KEGG or MetaCyc, so a group may be only a fragment of its pathway.

reaction | equation | compartment | EC | gene rule | PMID
ACPPAT120: Acyl-(acyl carrier protein):phosphate acyltransferase (C12:0) | Dodecanoyl-ACP (n-C12:0ACP) + H+ + Phosphate => Acyl carrier protein + Dodecanoly-phosphate (n-C12:0) | cytosol | - | acpP [WP_007830471_1] and WP_019654124.1 | -
APG3PAT120: Acyl-phosphate:glycerol-3-phosphate acyltransferase (C12:0) | Dodecanoly-phosphate (n-C12:0) + Glycerol 3-phosphate => 1-dodecanoyl-sn-glycerol 3-phosphate + H+ + Phosphate | cytosol | - | plsY [WP_019658259_1] | -
AGPAT120: 1-tetradecanoyl-sn-glycerol 3-phosphate O-acyltransferase (n-C12:0) | 1-dodecanoyl-sn-glycerol 3-phosphate + Dodecanoyl-ACP (n-C12:0ACP) => Acyl carrier protein + 1,2-didodecanoyl-sn-glycerol 3-phosphate | cytosol | 2.3.1.51 | WP_019656263.1 or FHY06_RS27345 [WP_019658500_1] | -
DASYN120: CDP-diacylglycerol synthetase (n-C12:0) | CTP + H+ + 1,2-didodecanoyl-sn-glycerol 3-phosphate => CDP-1,2-didodecanoylglycerol + Diphosphate | cytosol | 2.7.7.41 | WP_019652427.1 or WP_019656336.1 | -
PGSA120: Phosphatidylglycerol synthase (n-C12:0) | CDP-1,2-didodecanoylglycerol + Glycerol 3-phosphate => CMP + H+ + Phosphatidylglycerophosphate (didodecanoyl, n-C12:0) | cytosol | 2.7.8.5 | WP_019655880.1 | -
PGPP120: Phosphatidylglycerol phosphate phosphatase (n-C14:0) | H2O + Phosphatidylglycerophosphate (didodecanoyl, n-C12:0) => Phosphatidylglycerol (didodecanoyl, n-C12:0) + Phosphate | cytosol | 3.1.3.27 | FHY06_RS15675 [WP_026346494_1] | -
PSSA120: Phosphatidylserine syntase (n-C12:0) | CDP-1,2-didodecanoylglycerol + L-Serine => CMP + H+ + Phosphatidylserine (didodecanoyl, n-C12:0) | cytosol | 2.7.8.8 | pssA [WP_019652981_1] | -
PSD120: Phosphatidylserine decarboxylase (n-C12:0) | H+ + Phosphatidylserine (didodecanoyl, n-C12:0) => CO2 + Phosphatidylethanolamine (didodecanoyl, n-C12:0) | cytosol | 4.1.1.65 | asd [WP_019655818_1] | -
PAPA120: Phosphatidate phosphatase (n-C12:0) | H2O + 1,2-didodecanoyl-sn-glycerol 3-phosphate => 1,2-Diacyl-sn-glycerol (didodecanoyl, n-C12:0) + Phosphate | cytosol | - | - | -
DAGK120: Diacylglycerol kinase (n-C12:0) | 1,2-Diacyl-sn-glycerol (didodecanoyl, n-C12:0) + ATP => ADP + H+ + 1,2-didodecanoyl-sn-glycerol 3-phosphate | cytosol | - | FHY06_RS01690 [WP_019652989_1] | -
APH120: Acylphosphatase (C12:0) | Dodecanoly-phosphate (n-C12:0) + H2O => Dodecanoate (n-C12:0) + 2 H+ + Phosphate | cytosol | - | WP_019656396.1 | -
2AGPEAT120: 2-acyl-glycerophospho-ethanolamine acyltransferase (n-C12:0) | 2-Acyl-sn-glycero-3-phosphoethanolamine (n-C12:0) + ATP + Dodecanoate (n-C12:0) => AMP + Phosphatidylethanolamine (didodecanoyl, n-C12:0) + Diphosphate | cytosol | - | WP_019653937.1 or WP_063827422.1 | -
2AGPGAT120: 2-acyl-glycerophospho-glycerol acyltransferase (n-C12:0) | 2-Acyl-sn-glycero-3-phosphoglycerol (n-C12:0) + ATP + Dodecanoate (n-C12:0) => AMP + Phosphatidylglycerol (didodecanoyl, n-C12:0) + Diphosphate | cytosol | - | WP_019653937.1 or WP_063827422.1 | -
ACPPAT140: Acyl-(acyl carrier protein):phosphate acyltransferase (C14:0) | H+ + Myristoyl-ACP (n-C14:0ACP) + Phosphate => Acyl carrier protein + Tetradecanoyl-phosphate (n-C14:0) | cytosol | - | acpP [WP_007830471_1] and WP_019654124.1 | -
APG3PAT140: Acyl-phosphate:glycerol-3-phosphate acyltransferase (C14:0) | Glycerol 3-phosphate + Tetradecanoyl-phosphate (n-C14:0) => 1-tetradecanoyl-sn-glycerol 3-phosphate + H+ + Phosphate | cytosol | - | plsY [WP_019658259_1] | -
AGPAT140: 1-tetradecanoyl-sn-glycerol 3-phosphate O-acyltransferase (n-C14:0) | 1-tetradecanoyl-sn-glycerol 3-phosphate + Myristoyl-ACP (n-C14:0ACP) => Acyl carrier protein + 1,2-ditetradecanoyl-sn-glycerol 3-phosphate | cytosol | 2.3.1.51 | WP_019656263.1 or FHY06_RS27345 [WP_019658500_1] | -
DASYN140: CDP-diacylglycerol synthetase (n-C14:0) | CTP + H+ + 1,2-ditetradecanoyl-sn-glycerol 3-phosphate => CDP-1,2-ditetradecanoylglycerol + Diphosphate | cytosol | 2.7.7.41 | WP_019656336.1 | -
PGSA140: Phosphatidylglycerol synthase (n-C14:0) | CDP-1,2-ditetradecanoylglycerol + Glycerol 3-phosphate => CMP + H+ + Phosphatidylglycerophosphate (ditetradecanoyl, n-C14:0) | cytosol | - | WP_019655880.1 | -
PGPP140: Phosphatidylglycerol phosphate phosphatase (n-C14:0) | H2O + Phosphatidylglycerophosphate (ditetradecanoyl, n-C14:0) => Phosphatidylglycerol (ditetradecanoyl, n-C14:0) + Phosphate | cytosol | - | FHY06_RS15675 [WP_026346494_1] | -
PSSA140: Phosphatidylserine syntase (n-C14:0) | CDP-1,2-ditetradecanoylglycerol + L-Serine => CMP + H+ + Phosphatidylserine (ditetradecanoyl, n-C14:0) | cytosol | - | - | -
PSD140: Phosphatidylserine decarboxylase (n-C14:0) | H+ + Phosphatidylserine (ditetradecanoyl, n-C14:0) => CO2 + Phosphatidylethanolamine (ditetradecanoyl, n-C14:0) | cytosol | - | asd [WP_019655818_1] | -
PAPA140: Phosphatidate phosphatase (n-C14:0) | H2O + 1,2-ditetradecanoyl-sn-glycerol 3-phosphate => 1,2-Diacyl-sn-glycerol (ditetradecanoyl, n-C14:0) + Phosphate | cytosol | - | - | -
DAGK140: Diacylglycerol kinase (n-C14:0) | 1,2-Diacyl-sn-glycerol (ditetradecanoyl, n-C14:0) + ATP => ADP + H+ + 1,2-ditetradecanoyl-sn-glycerol 3-phosphate | cytosol | - | FHY06_RS01690 [WP_019652989_1] | -
APH140: Acylphosphatase (C14:0) | H2O + Tetradecanoyl-phosphate (n-C14:0) => 2 H+ + Phosphate + Tetradecanoate (n-C14:0) | cytosol | - | WP_019656396.1 | -
2AGPEAT140: 2-acyl-glycerophospho-ethanolamine acyltransferase (n-C14:0) | 2-Acyl-sn-glycero-3-phosphoethanolamine (n-C14:0) + ATP + Tetradecanoate (n-C14:0) => AMP + Phosphatidylethanolamine (ditetradecanoyl, n-C14:0) + Diphosphate | cytosol | - | WP_019653937.1 or WP_063827422.1 | -
2AGPGAT140: 2-acyl-glycerophospho-glycerol acyltransferase (n-C14:0) | 2-Acyl-sn-glycero-3-phosphoglycerol (n-C14:0) + ATP + Tetradecanoate (n-C14:0) => AMP + Phosphatidylglycerol (ditetradecanoyl, n-C14:0) + Diphosphate | cytosol | - | WP_019653937.1 or WP_063827422.1 | -
ACPPAT141: Acyl-(acyl carrier protein):phosphate acyltransferase (C14:1) | H+ + Phosphate + Cis-tetradec-7-enoyl-[acyl-carrier protein] (n-C14:1) => Acyl carrier protein + Tetradecanoyl-phosphate (n-C14:1) | cytosol | - | acpP [WP_007830471_1] and WP_019654124.1 | -
APG3PAT141: Acyl-phosphate:glycerol-3-phosphate acyltransferase (C14:1) | Glycerol 3-phosphate + Tetradecanoyl-phosphate (n-C14:1) => 1-tetradec-7-enoyl-sn-glycerol 3-phosphate + H+ + Phosphate | cytosol | - | plsY [WP_019658259_1] | -
AGPAT141: 1-tetradec-7-enoyl-sn-glycerol 3-phosphate O-acyltransferase (n-C14:1) | 1-tetradec-7-enoyl-sn-glycerol 3-phosphate + Cis-tetradec-7-enoyl-[acyl-carrier protein] (n-C14:1) => Acyl carrier protein + 1,2-ditetradec-7-enoyl-sn-glycerol 3-phosphate | cytosol | 2.3.1.51 | WP_019656263.1 or FHY06_RS27345 [WP_019658500_1] | -
DASYN141: CDP-diacylglycerol synthetase (n-C14:1) | CTP + H+ + 1,2-ditetradec-7-enoyl-sn-glycerol 3-phosphate => CDP-1,2-ditetradec-7-enoylglycerol + Diphosphate | cytosol | 2.7.7.41 | WP_019656336.1 | -
PGSA141: Phosphatidylglycerol synthase (n-C14:1) | CDP-1,2-ditetradec-7-enoylglycerol + Glycerol 3-phosphate => CMP + H+ + Phosphatidylglycerophosphate (ditetradec-7-enoyl, n-C14:1) | cytosol | - | WP_019655880.1 | -
PGPP141: Phosphatidylglycerol phosphate phosphatase (n-C14:1) | H2O + Phosphatidylglycerophosphate (ditetradec-7-enoyl, n-C14:1) => Phosphatidylglycerol (ditetradec-7-enoyl, n-C14:1) + Phosphate | cytosol | - | FHY06_RS15675 [WP_026346494_1] | -
PSSA141: Phosphatidylserine syntase (n-C14:1) | CDP-1,2-ditetradec-7-enoylglycerol + L-Serine => CMP + H+ + Phosphatidylserine (ditetradec-7-enoyl, n-C14:1) | cytosol | - | - | -
PSD141: Phosphatidylserine decarboxylase (n-C14:1) | H+ + Phosphatidylserine (ditetradec-7-enoyl, n-C14:1) => CO2 + Phosphatidylethanolamine (ditetradec-7-enoyl, n-C14:1) | cytosol | - | asd [WP_019655818_1] | -
PAPA141: Phosphatidate phosphatase (n-C14:1) | H2O + 1,2-ditetradec-7-enoyl-sn-glycerol 3-phosphate => 1,2-Diacyl-sn-glycerol (ditetradec-7-enoyl, n-C14:1) + Phosphate | cytosol | - | - | -
DAGK141: Diacylglycerol kinase (n-C14:1) | 1,2-Diacyl-sn-glycerol (ditetradec-7-enoyl, n-C14:1) + ATP => ADP + H+ + 1,2-ditetradec-7-enoyl-sn-glycerol 3-phosphate | cytosol | - | FHY06_RS01690 [WP_019652989_1] | -
APH141: Acylphosphatase (C14:1) | H2O + Tetradecanoyl-phosphate (n-C14:1) => 2 H+ + Phosphate + Tetradecenoate (n-C14:1) | cytosol | - | WP_019656396.1 | -
2AGPEAT141: 2-acyl-glycerophospho-ethanolamine acyltransferase (n-C14:1) | 2-Acyl-sn-glycero-3-phosphoethanolamine (n-C14:1) + ATP + Tetradecenoate (n-C14:1) => AMP + Phosphatidylethanolamine (ditetradec-7-enoyl, n-C14:1) + Diphosphate | cytosol | - | WP_019653937.1 or WP_063827422.1 | -
2AGPGAT141: 2-acyl-glycerophospho-glycerol acyltransferase (n-C14:1) | 2-Acyl-sn-glycero-3-phosphoglycerol (n-C14:1) + ATP + Tetradecenoate (n-C14:1) => AMP + Phosphatidylglycerol (ditetradec-7-enoyl, n-C14:1) + Diphosphate | cytosol | - | WP_019653937.1 or WP_063827422.1 | -
ACPPAT160: Acyl-(acyl carrier protein):phosphate acyltransferase (C16:0) | H+ + Palmitoyl-ACP (n-C16:0ACP) + Phosphate => Acyl carrier protein + Hexadecanoyl-phosphate (n-C16:0) | cytosol | - | acpP [WP_007830471_1] and WP_019654124.1 | -
APG3PAT160: Acyl-phosphate:glycerol-3-phosphate acyltransferase (C16:0) | Glycerol 3-phosphate + Hexadecanoyl-phosphate (n-C16:0) => 1-hexadecanoyl-sn-glycerol 3-phosphate + H+ + Phosphate | cytosol | - | plsY [WP_019658259_1] | -
AGPAT160: 1-hexadecanoyl-sn-glycerol 3-phosphate O-acyltransferase (n-C16:0) | 1-hexadecanoyl-sn-glycerol 3-phosphate + Palmitoyl-ACP (n-C16:0ACP) => Acyl carrier protein + 1,2-dihexadecanoyl-sn-glycerol 3-phosphate | cytosol | 2.3.1.51 | WP_019656263.1 or FHY06_RS27345 [WP_019658500_1] | -
DASYN160: CDP-diacylglycerol synthetase (n-C16:0) | CTP + H+ + 1,2-dihexadecanoyl-sn-glycerol 3-phosphate => CDP-1,2-dihexadecanoylglycerol + Diphosphate | cytosol | 2.7.7.41 | WP_019652427.1 or WP_019656336.1 | -
PGSA160: Phosphatidylglycerol synthase (n-C16:0) | CDP-1,2-dihexadecanoylglycerol + Glycerol 3-phosphate => CMP + H+ + Phosphatidylglycerophosphate (dihexadecanoyl, n-C16:0) | cytosol | 2.7.8.5 | WP_019655880.1 | -
PGPP160: Phosphatidylglycerol phosphate phosphatase (n-C16:0) | H2O + Phosphatidylglycerophosphate (dihexadecanoyl, n-C16:0) => Phosphatidylglycerol (dihexadecanoyl, n-C16:0) + Phosphate | cytosol | 3.1.3.27 | FHY06_RS15675 [WP_026346494_1] | -
PSSA160: Phosphatidylserine syntase (n-C16:0) | CDP-1,2-dihexadecanoylglycerol + L-Serine => CMP + H+ + Phosphatidylserine (dihexadecanoyl, n-C16:0) | cytosol | 2.7.8.8 | pssA [WP_019652981_1] | -
PSD160: Phosphatidylserine decarboxylase (n-C16:0) | H+ + Phosphatidylserine (dihexadecanoyl, n-C16:0) => CO2 + Phosphatidylethanolamine (dihexadecanoyl, n-C16:0) | cytosol | 4.1.1.65 | asd [WP_019655818_1] | -
PAPA160: Phosphatidate phosphatase (n-C16:0) | H2O + 1,2-dihexadecanoyl-sn-glycerol 3-phosphate => 1,2-Diacyl-sn-glycerol (dihexadecanoyl, n-C16:0) + Phosphate | cytosol | 3.1.3.4 | WP_019652052.1 | -
DAGK160: Diacylglycerol kinase (n-C16:0) | 1,2-Diacyl-sn-glycerol (dihexadecanoyl, n-C16:0) + ATP => ADP + H+ + 1,2-dihexadecanoyl-sn-glycerol 3-phosphate | cytosol | 2.7.1.107 | FHY06_RS01690 [WP_019652989_1] | -
APH160: Acylphosphatase (C16:0) | H2O + Hexadecanoyl-phosphate (n-C16:0) => 2 H+ + Hexadecanoate (n-C16:0) + Phosphate | cytosol | - | WP_019656396.1 | -
2AGPEAT160: 2-acyl-glycerophospho-ethanolamine acyltransferase (n-C16:0) | 2-Acyl-sn-glycero-3-phosphoethanolamine (n-C16:0) + ATP + Hexadecanoate (n-C16:0) => AMP + Phosphatidylethanolamine (dihexadecanoyl, n-C16:0) + Diphosphate | cytosol | 2.3.1.40 | WP_019653937.1 or WP_063827422.1 | -
2AGPGAT160: 2-acyl-glycerophospho-glycerol acyltransferase (n-C16:0) | 2-Acyl-sn-glycero-3-phosphoglycerol (n-C16:0) + ATP + Hexadecanoate (n-C16:0) => AMP + Phosphatidylglycerol (dihexadecanoyl, n-C16:0) + Diphosphate | cytosol | - | WP_019653937.1 or WP_063827422.1 | -
ACPPAT161: Acyl-(acyl carrier protein):phosphate acyltransferase (C16:1) | H+ + Cis-hexadec-9-enoyl-[acyl-carrier protein] (n-C16:1) + Phosphate => Acyl carrier protein + Hexadecanoyl-phosphate (n-C16:1) | cytosol | - | acpP [WP_007830471_1] and WP_019654124.1 | -
APG3PAT161: Acyl-phosphate:glycerol-3-phosphate acyltransferase (C16:1) | Glycerol 3-phosphate + Hexadecanoyl-phosphate (n-C16:1) => 1-hexadec-9-enoyl-sn-glycerol 3-phosphate + H+ + Phosphate | cytosol | - | plsY [WP_019658259_1] | -
AGPAT161: 1-hexadec-7-enoyl-sn-glycerol 3-phosphate O-acyltransferase (n-C16:1) | 1-hexadec-9-enoyl-sn-glycerol 3-phosphate + Cis-hexadec-9-enoyl-[acyl-carrier protein] (n-C16:1) => Acyl carrier protein + 1,2-dihexadec-9-enoyl-sn-glycerol 3-phosphate | cytosol | 2.3.1.51 | WP_019656263.1 or FHY06_RS27345 [WP_019658500_1] | -
DASYN161: CDP-diacylglycerol synthetase (n-C16:1) | CTP + H+ + 1,2-dihexadec-9-enoyl-sn-glycerol 3-phosphate => CDP-1,2-dihexadec-9-enoylglycerol + Diphosphate | cytosol | 2.7.7.41 | WP_019652427.1 or WP_019656336.1 | -
PGSA161: Phosphatidylglycerol synthase (n-C16:1) | CDP-1,2-dihexadec-9-enoylglycerol + Glycerol 3-phosphate => CMP + H+ + Phosphatidylglycerophosphate (dihexadec-9-enoyl, n-C16:1) | cytosol | 2.7.8.5 | WP_019655880.1 | -
PGPP161: Phosphatidylglycerol phosphate phosphatase (n-C16:1) | H2O + Phosphatidylglycerophosphate (dihexadec-9-enoyl, n-C16:1) => Phosphatidylglycerol (dihexadec-9-enoyl, n-C16:1) + Phosphate | cytosol | 3.1.3.27 | FHY06_RS15675 [WP_026346494_1] | -
PSSA161: Phosphatidylserine syntase (n-C16:1) | CDP-1,2-dihexadec-9-enoylglycerol + L-Serine => CMP + H+ + Phosphatidylserine (dihexadec-9-enoyl, n-C16:1) | cytosol | 2.7.8.8 | pssA [WP_019652981_1] | -
PSD161: Phosphatidylserine decarboxylase (n-C16:1) | H+ + Phosphatidylserine (dihexadec-9-enoyl, n-C16:1) => CO2 + Phosphatidylethanolamine (dihexadec-9enoyl, n-C16:1) | cytosol | 4.1.1.65 | asd [WP_019655818_1] | -
APH161: Acylphosphatase (C16:1) | H2O + Hexadecanoyl-phosphate (n-C16:1) => 2 H+ + Hexadecenoate (n-C16:1) + Phosphate | cytosol | - | WP_019656396.1 | -
2AGPEAT161: 2-acyl-glycerophospho-ethanolamine acyltransferase (n-C16:1) | 2-Acyl-sn-glycero-3-phosphoethanolamine (n-C16:1) + ATP + Hexadecenoate (n-C16:1) => AMP + Phosphatidylethanolamine (dihexadec-9enoyl, n-C16:1) + Diphosphate | cytosol | - | WP_019653937.1 or WP_063827422.1 | -
2AGPGAT161: 2-acyl-glycerophospho-glycerol acyltransferase (n-C16:1) | 2-Acyl-sn-glycero-3-phosphoglycerol (n-C16:1) + ATP + Hexadecenoate (n-C16:1) => AMP + Phosphatidylglycerol (dihexadec-9-enoyl, n-C16:1) + Diphosphate | cytosol | - | WP_019653937.1 or WP_063827422.1 | -
ACPPAT180: Acyl-(acyl carrier protein):phosphate acyltransferase (C18:0) | H+ + Octadecanoyl-ACP (n-C18:0ACP) + Phosphate => Acyl carrier protein + Octadecanoyl-phosphate (n-C18:0) | cytosol | - | acpP [WP_007830471_1] and WP_019654124.1 | -
APG3PAT180: Acyl-phosphate:glycerol-3-phosphate acyltransferase (C18:0) | Glycerol 3-phosphate + Octadecanoyl-phosphate (n-C18:0) => 1-octadecanoyl-sn-glycerol 3-phosphate + H+ + Phosphate | cytosol | - | plsY [WP_019658259_1] | -
AGPAT180: 1-octadecanoyl-sn-glycerol 3-phosphate O-acyltransferase (n-C18:0) | 1-octadecanoyl-sn-glycerol 3-phosphate + Octadecanoyl-ACP (n-C18:0ACP) => Acyl carrier protein + 1,2-dioctadecanoyl-sn-glycerol 3-phosphate | cytosol | 2.3.1.51 | WP_019656263.1 or FHY06_RS27345 [WP_019658500_1] | -
DASYN180: CDP-diacylglycerol synthetase (n-C18:0) | CTP + H+ + 1,2-dioctadecanoyl-sn-glycerol 3-phosphate => CDP-1,2-dioctadecanoylglycerol + Diphosphate | cytosol | 2.7.7.41 | WP_019652427.1 or WP_019656336.1 | -
PGSA180: Phosphatidylglycerol synthase (n-C18:0) | CDP-1,2-dioctadecanoylglycerol + Glycerol 3-phosphate => CMP + H+ + Phosphatidylglycerophosphate (dioctadecanoyl, n-C18:0) | cytosol | 2.7.8.5 | WP_019655880.1 | -
PGPP180: Phosphatidylglycerol phosphate phosphatase (n-C18:0) | H2O + Phosphatidylglycerophosphate (dioctadecanoyl, n-C18:0) => Phosphatidylglycerol (dioctadecanoyl, n-C18:0) + Phosphate | cytosol | 3.1.3.27 | FHY06_RS15675 [WP_026346494_1] | -
PSSA180: Phosphatidylserine syntase (n-C18:0) | CDP-1,2-dioctadecanoylglycerol + L-Serine => CMP + H+ + Phosphatidylserine (dioctadecanoyl, n-C18:0) | cytosol | 2.7.8.8 | pssA [WP_019652981_1] | -
PSD180: Phosphatidylserine decarboxylase (n-C18:0) | H+ + Phosphatidylserine (dioctadecanoyl, n-C18:0) => CO2 + Phosphatidylethanolamine (dioctadecanoyl, n-C18:0) | cytosol | 4.1.1.65 | asd [WP_019655818_1] | -
PAPA180: Phosphatidate phosphatase (n-C18:0) | H2O + 1,2-dioctadecanoyl-sn-glycerol 3-phosphate => 1,2-Diacyl-sn-glycerol (dioctadecanoyl, n-C18:0) + Phosphate | cytosol | - | - | -
DAGK180: Diacylglycerol kinase (n-C18:0) | 1,2-Diacyl-sn-glycerol (dioctadecanoyl, n-C18:0) + ATP => ADP + H+ + 1,2-dioctadecanoyl-sn-glycerol 3-phosphate | cytosol | - | FHY06_RS01690 [WP_019652989_1] | -
APH180: Acylphosphatase (C18:0) | H2O + Octadecanoyl-phosphate (n-C18:0) => 2 H+ + Octadecanoate (n-C18:0) + Phosphate | cytosol | - | WP_019656396.1 | -
2AGPEAT180: 2-acyl-glycerophospho-ethanolamine acyltransferase (n-C18:0) | 2-Acyl-sn-glycero-3-phosphoethanolamine (n-C18:0) + ATP + Octadecanoate (n-C18:0) => AMP + Phosphatidylethanolamine (dioctadecanoyl, n-C18:0) + Diphosphate | cytosol | 2.3.1.40 | WP_019653937.1 or WP_063827422.1 | -
2AGPGAT180: 2-acyl-glycerophospho-glycerol acyltransferase (n-C18:0) | 2-Acyl-sn-glycero-3-phosphoglycerol (n-C18:0) + ATP + Octadecanoate (n-C18:0) => AMP + Phosphatidylglycerol (dioctadecanoyl, n-C18:0) + Diphosphate | cytosol | - | WP_019653937.1 or WP_063827422.1 | -
ACPPAT181: Acyl-(acyl carrier protein):phosphate acyltransferase (C18:1) | H+ + Cis-octadec-11-enoyl-[acyl-carrier protein] (n-C18:1) + Phosphate => Acyl carrier protein + Octadecanoyl-phosphate (n-C18:1) | cytosol | - | acpP [WP_007830471_1] and WP_019654124.1 | -
APG3PAT181: Acyl-phosphate:glycerol-3-phosphate acyltransferase (C18:1) | Glycerol 3-phosphate + Octadecanoyl-phosphate (n-C18:1) => 1-octadec-11-enoyl-sn-glycerol 3-phosphate + H+ + Phosphate | cytosol | - | plsY [WP_019658259_1] | -
AGPAT181: 1-octadec-7-enoyl-sn-glycerol 3-phosphate O-acyltransferase (n-C18:1) | 1-octadec-11-enoyl-sn-glycerol 3-phosphate + Cis-octadec-11-enoyl-[acyl-carrier protein] (n-C18:1) => Acyl carrier protein + 1,2-dioctadec-11-enoyl-sn-glycerol 3-phosphate | cytosol | 2.3.1.51 | WP_019656263.1 or FHY06_RS27345 [WP_019658500_1] | -
DASYN181: CDP-diacylglycerol synthetase (n-C18:1) | CTP + H+ + 1,2-dioctadec-11-enoyl-sn-glycerol 3-phosphate => CDP-1,2-dioctadec-11-enoylglycerol + Diphosphate | cytosol | 2.7.7.41 | WP_019652427.1 or WP_019656336.1 | -
PGSA181: Phosphatidylglycerol synthase (n-C18:1) | CDP-1,2-dioctadec-11-enoylglycerol + Glycerol 3-phosphate => CMP + H+ + Phosphatidylglycerophosphate (dioctadec-11-enoyl, n-C18:1) | cytosol | 2.7.8.5 | WP_019655880.1 | -
PGPP181: Phosphatidylglycerol phosphate phosphatase (n-C18:1) | H2O + Phosphatidylglycerophosphate (dioctadec-11-enoyl, n-C18:1) => Phosphatidylglycerol (dioctadec-11-enoyl, n-C18:1) + Phosphate | cytosol | 3.1.3.27 | FHY06_RS15675 [WP_026346494_1] | -
PSSA181: Phosphatidylserine syntase (n-C18:1) | CDP-1,2-dioctadec-11-enoylglycerol + L-Serine => CMP + H+ + Phosphatidylserine (dioctadec-11-enoyl, n-C18:1) | cytosol | 2.7.8.8 | pssA [WP_019652981_1] | -
PSD181: Phosphatidylserine decarboxylase (n-C18:1) | H+ + Phosphatidylserine (dioctadec-11-enoyl, n-C18:1) => CO2 + Phosphatidylethanolamine (dioctadec-11-enoyl, n-C18:1) | cytosol | 4.1.1.65 | asd [WP_019655818_1] | -
APH181: Acylphosphatase (C18:1) | H2O + Octadecanoyl-phosphate (n-C18:1) => 2 H+ + Octadecenoate (n-C18:1) + Phosphate | cytosol | - | WP_019656396.1 | -
2AGPEAT181: 2-acyl-glycerophospho-ethanolamine acyltransferase (n-C18:1) | 2-Acyl-sn-glycero-3-phosphoethanolamine (n-C18:1) + ATP + Octadecenoate (n-C18:1) => AMP + Phosphatidylethanolamine (dioctadec-11-enoyl, n-C18:1) + Diphosphate | cytosol | - | WP_019653937.1 or WP_063827422.1 | -
2AGPGAT181: 2-acyl-glycerophospho-glycerol acyltransferase (n-C18:1) | 2-Acyl-sn-glycero-3-phosphoglycerol (n-C18:1) + ATP + Octadecenoate (n-C18:1) => AMP + Phosphatidylglycerol (dioctadec-11-enoyl, n-C18:1) + Diphosphate | cytosol | - | WP_019653937.1 or WP_063827422.1 | -
GPDDA1: Glycerophosphodiester phosphodiesterase (Glycerophosphocholine) | Sn-Glycero-3-phosphocholine + H2O => Choline + Glycerol 3-phosphate + H+ | cytosol | 3.1.4.46 | WP_019654912.1 or WP_019656564.1 | -
G3PD1: Glycerol-3-phosphate dehydrogenase (NAD) | Glycerol 3-phosphate + NAD+ <=> Dihydroxyacetone phosphate + H+ + NADH | cytosol | 1.1.1.94 | WP_019653154.1 or WP_019656604.1 | -
G3PD2_1: Glycerol-3-phosphate dehydrogenase (NADP) | Dihydroxyacetone phosphate + H+ + NADPH => Glycerol 3-phosphate + NADP+ | cytosol | 1.1.1.94 | WP_019656604.1 | -
GPDDA3: Glycerophosphodiester phosphodiesterase (Glycerophosphoserine) | Glycerophosphoserine + H2O => Glycerol 3-phosphate + H+ + L-Serine | cytosol | 3.1.4.46 | WP_019656564.1 | -
GPDDA4: Glycerophosphodiester phosphodiesterase (Glycerophosphoglycerol) | Glycerophosphoglycerol + H2O => Glycerol + Glycerol 3-phosphate + H+ | cytosol | 3.1.4.46 | WP_019654912.1 or WP_019656564.1 | -
GPDDA5: Glycerophosphodiester phosphodiesterase (Glycerophosphoinositol) | Sn-Glycero-3-phospho-1-inositol + H2O => Glycerol 3-phosphate + H+ + Myo-Inositol | cytosol | 3.1.4.44 | WP_019656564.1 | -
LPLIPAL2A120: Lysophospholipase L2 (2-acylglycerophosphotidate, n-C12:0) | 2-dodecanoyl-sn-glycerol 3-phosphate + H2O => Dodecanoate (n-C12:0) + Glycerol 3-phosphate + 2 H+ | cytosol | 3.1.1.5 | - | -
LPLIPAL2A140: Lysophospholipase L2 (2-acylglycerophosphotidate, n-C14:0) | 2-tetradecanoyl-sn-glycerol 3-phosphate + H2O => Glycerol 3-phosphate + 2 H+ + Tetradecanoate (n-C14:0) | cytosol | 3.1.1.5 | - | -
LPLIPAL2A141: Lysophospholipase L2 (2-acylglycerophosphotidate, n-C14:1) | 2-tetradec-7-enoyl-sn-glycerol 3-phosphate + H2O => Glycerol 3-phosphate + 2 H+ + Tetradecenoate (n-C14:1) | cytosol | 3.1.1.5 | - | -
LPLIPAL2A160: Lysophospholipase L2 (2-acylglycerophosphotidate, n-C16:0) | 2-hexadecanoyl-sn-glycerol 3-phosphate + H2O => Glycerol 3-phosphate + 2 H+ + Hexadecanoate (n-C16:0) | cytosol | 3.1.1.5 | - | -
LPLIPAL2A161: Lysophospholipase L2 (2-acylglycerophosphotidate, n-C16:1) | 2-hexadec-9-enoyl-sn-glycerol 3-phosphate + H2O => Glycerol 3-phosphate + 2 H+ + Hexadecenoate (n-C16:1) | cytosol | - | - | -